Nitrogen metabolism - Bifidobacterium breve S27
KEGG pathway bbrs00910
Organism: Bifidobacterium breve S27 (Prokaryotes > Bacteria > Actinomycetota > Bifidobacterium)
Genes are placed on KEGG's reference pathway by orthology. The organism may not use every step.
Class: Metabolism > Energy metabolism

Reactions:
Ammonia => L-Glutamine. ATP + L-Glutamate + Ammonia <=> ADP + Orthophosphate + L-Glutamine (R00253, EC 6.3.1.2). Catalysed by glutamine synthetase: glnA1 (BS27_0672), glnA2 (BS27_1301).
L-Glutamate <=> Ammonia. L-Glutamate + NADP+ + H2O <=> 2-Oxoglutarate + Ammonia + NADPH + H+ (R00248, EC 1.4.1.13, 1.4.1.4). Catalysed by glutamate dehydrogenase (NADP+): gdhA (BS27_0013); glutamate synthase (NADPH) large chain: gltB (BS27_0946); glutamate synthase (NADPH) small chain: gltD (BS27_0947).
L-Glutamine => L-Glutamate. 2 L-Glutamate + NADP+ <=> L-Glutamine + 2-Oxoglutarate + NADPH + H+ (R00114, EC 1.4.1.13). Catalysed by glutamate synthase (NADPH) large chain: gltB; glutamate synthase (NADPH) small chain: gltD.
CO2 => HCO3-. HCO3- + H+ <=> CO2 + H2O (R10092, EC 4.2.1.1). Catalysed by carbonic anhydrase: icfA (BS27_0045).
